# Cysteine and methionine metabolism - Mycobacterium tuberculosis BT2
KEGG pathway mtuu00270
Organism: Mycobacterium tuberculosis BT2 (Prokaryotes > Bacteria > Actinomycetota > Mycobacterium)
Projected from a reference pathway through KEGG orthologs, so not all of it need apply to this organism.
Class: Metabolism > Amino acid metabolism

Cysteine and methionine are sulfur-containing amino acids. Cysteine is synthesized from serine through different pathways in different organism groups. In bacteria and plants, cysteine is converted from serine (via acetylserine) by transfer of hydrogen sulfide. In animals, methionine-derived homocysteine is used as sulfur source and its condensation product with serine (cystathionine) is converted to cysteine. Cysteine is metabolized to pyruvate in multiple routes. Methionine is an essential amino acid, which animals cannot synthesize. In bacteria and plants, methionine is synthesized from aspartate. S-Adenosylmethionine (SAM), synthesized from methionine and ATP, is a methyl group donor in many important transfer reactions including DNA methylation for regulation of gene expression. SAM may also be used to regenerate methionine in the methionine salvage pathway.

## Methionine biosynthesis, aspartate => homoserine => methionine (module M00017, complete in this genome)
Step 1: L-Aspartate => 4-Phospho-L-aspartate. ATP + L-Aspartate <=> ADP + 4-Phospho-L-aspartate (R00480, EC 2.7.2.4). Catalysed by aspartate kinase: ask (HKBT2_3925).
Step 2: 4-Phospho-L-aspartate => L-Aspartate 4-semialdehyde. L-Aspartate 4-semialdehyde + Orthophosphate + NADP+ <=> 4-Phospho-L-aspartate + NADPH + H+ (R02291, EC 1.2.1.11). Catalysed by aspartate-semialdehyde dehydrogenase: asd (HKBT2_3924).
Step 3: L-Aspartate 4-semialdehyde <=> L-Homoserine. L-Homoserine + NAD+ <=> L-Aspartate 4-semialdehyde + NADH + H+ (R01773, EC 1.1.1.3). Catalysed by homoserine dehydrogenase: thrA (HKBT2_1381). Alternatively: L-Homoserine + NADP+ <=> L-Aspartate 4-semialdehyde + NADPH + H+ (R01775, EC 1.1.1.3). Catalysed by homoserine dehydrogenase: thrA.
Step 4: L-Homoserine <=> O-Succinyl-L-homoserine. Succinyl-CoA + L-Homoserine <=> CoA + O-Succinyl-L-homoserine (R01777, EC 2.3.1.46). Catalysed by homoserine O-acetyltransferase/O-succinyltransferase: metX (HKBT2_3534).
Step 5: O-Succinyl-L-homoserine => L-Cystathionine. O-Succinyl-L-homoserine + L-Cysteine <=> L-Cystathionine + Succinate (R03260, EC 2.5.1.48). Catalysed by cystathionine gamma-synthase: metB (HKBT2_1145).
Step 6: From the product of step 3: L-Homoserine => O-Phospho-L-homoserine. ATP + L-Homoserine <=> ADP + O-Phospho-L-homoserine (R01771, EC 2.7.1.39). Catalysed by homoserine kinase: thrB (HKBT2_1383).
Step 7: O-Phospho-L-homoserine => L-Cystathionine. Reaction R13363. No gene is listed for this step.
Step 8: L-Cystathionine => L-Homocysteine. L-Cystathionine + H2O <=> L-Homocysteine + Ammonia + Pyruvate (R01286, EC 4.4.1.13). Catalysed by cysteine-S-conjugate beta-lyase: HKBT2_0080, HKBT2_2416.
Step 9: L-Homocysteine => L-Methionine. 5-Methyltetrahydrofolate + L-Homocysteine <=> Tetrahydrofolate + L-Methionine (R00946, EC 2.1.1.13). Catalysed by 5-methyltetrahydrofolate--homocysteine methyltransferase: metH (HKBT2_2243). Alternatively: 5-Methyltetrahydropteroyltri-L-glutamate + L-Homocysteine <=> Tetrahydropteroyltri-L-glutamate + L-Methionine (R04405, EC 2.1.1.14). Catalysed by 5-methyltetrahydropteroyltriglutamate--homocysteine methyltransferase: HKBT2_1206.

## Cysteine biosynthesis, serine => cysteine (module M00021, complete in this genome)
Step 1: L-Serine <=> O-Acetyl-L-serine. L-Serine + Acetyl-CoA <=> O-Acetyl-L-serine + CoA (R00586, EC 2.3.1.30). Catalysed by serine O-acetyltransferase: cysE (HKBT2_2465).
Step 2: O-Acetyl-L-serine + Hydrogen sulfide => L-Cysteine. O-Acetyl-L-serine + Hydrogen sulfide <=> L-Cysteine + Acetate (R00897, EC 2.5.1.47). Catalysed by cysteine synthase: HKBT2_3898, cysK1 (HKBT2_2464).

## Methionine degradation (module M00035, partly present)
Step 1: L-Methionine => S-Adenosyl-L-methionine. Orthophosphate + Diphosphate + S-Adenosyl-L-methionine <=> ATP + L-Methionine + H2O (R00177, EC 2.5.1.6). Catalysed by S-adenosylmethionine synthetase: metK (HKBT2_1489).
Step 2: S-Adenosyl-L-methionine => S-Adenosyl-L-homocysteine. Reaction R04858. No gene is listed for this step.
Step 3: S-Adenosyl-L-homocysteine => L-Homocysteine. S-Adenosyl-L-homocysteine + H2O <=> Adenosine + L-Homocysteine (R00192, EC 3.13.2.1). Catalysed by adenosylhomocysteinase: sahH (HKBT2_3431).
Step 4: L-Serine + L-Homocysteine => L-Cystathionine. L-Serine + L-Homocysteine <=> L-Cystathionine + H2O (R01290, EC 4.2.1.22). Catalysed by cystathionine beta-synthase: cbs (HKBT2_1143).

## Further reactions
S-Adenosylmethioninamine => 5'-Methylthioadenosine. S-Adenosylmethioninamine + Putrescine <=> 5'-Methylthioadenosine + Spermidine (R01920, EC 2.5.1.16). Catalysed by spermidine synthase: speE (HKBT2_2746).
5'-Methylthioadenosine => 5-Methylthio-D-ribose. 5'-Methylthioadenosine + H2O <=> Adenine + 5-Methylthio-D-ribose (R01401, EC 3.2.2.9). Catalysed by adenosylhomocysteine nucleosidase: HKBT2_0097.
5'-Methylthioadenosine => S-Methyl-5-thio-D-ribose 1-phosphate. 5'-Methylthioadenosine + Orthophosphate <=> Adenine + S-Methyl-5-thio-D-ribose 1-phosphate (R01402, EC 2.4.2.28). Catalysed by 5'-methylthioadenosine phosphorylase: pnp (HKBT2_0559); purine-nucleoside/S-methyl-5'-thioadenosine phosphorylase / adenosine deaminase: yfiH (HKBT2_2271).
S-Adenosyl-L-homocysteine => S-Ribosyl-L-homocysteine. S-Adenosyl-L-homocysteine + H2O <=> S-Ribosyl-L-homocysteine + Adenine (R00194, EC 3.2.2.9). Catalysed by adenosylhomocysteine nucleosidase: HKBT2_0097.
Methanethiol => L-Methionine. O-Acetyl-L-homoserine + Methanethiol <=> L-Methionine + Acetate (R00651, EC 2.5.1.49). Catalysed by O-acetylhomoserine (thiol)-lyase: metC (HKBT2_3533).
L-Homocysteine => L-Methionine. S-Methyl-L-methionine + L-Homocysteine <=> 2 L-Methionine (R11063, EC 2.1.1.10). Catalysed by homocysteine S-methyltransferase: mmuM (HKBT2_2599).
L-Homoserine => O-Acetyl-L-homoserine. Acetyl-CoA + L-Homoserine <=> CoA + O-Acetyl-L-homoserine (R01776, EC 2.3.1.31). Catalysed by homoserine O-acetyltransferase/O-succinyltransferase: metX.
O-Acetyl-L-homoserine => L-Homocysteine. O-Acetyl-L-homoserine + Hydrogen sulfide <=> L-Homocysteine + Acetate (R01287, EC 2.5.1.49). Catalysed by O-acetylhomoserine (thiol)-lyase: metC.
O-Acetyl-L-homoserine => L-Homocysteine. O-Acetyl-L-homoserine + Thiosulfate + Thioredoxin + H+ <=> L-Homocysteine + Sulfite + Thioredoxin disulfide + Acetate (R02026). Catalysed by cystathionine gamma-synthase: metB; O-acetylhomoserine (thiol)-lyase: metC.
O-Acetyl-L-homoserine => L-Cystathionine. O-Acetyl-L-homoserine + L-Cysteine <=> L-Cystathionine + Acetate (R03217, EC 2.5.1.48). Catalysed by cystathionine gamma-synthase: metB.
O-Succinyl-L-homoserine => 2-Oxobutanoate. O-Succinyl-L-homoserine + H2O <=> 2-Oxobutanoate + Succinate + Ammonia (R00999, EC 2.5.1.48). Catalysed by cystathionine gamma-synthase: metB.
2-Oxobutanoate <=> (S)-2-Aminobutanoate. (S)-2-Aminobutanoate + 2-Oxoglutarate <=> 2-Oxobutanoate + L-Glutamate (R10991, EC 2.6.1.42). Catalysed by branched-chain amino acid aminotransferase: ilvE (HKBT2_2332).
(S)-2-Aminobutanoate => gamma-L-Glutamyl-L-2-aminobutyrate. ATP + L-Glutamate + (S)-2-Aminobutanoate <=> ADP + Orthophosphate + gamma-L-Glutamyl-L-2-aminobutyrate (R10993, EC 6.3.2.2). Catalysed by glutamate---cysteine ligase: gshA (HKBT2_3919).
O-Succinyl-L-homoserine => L-Homocysteine. O-Succinyl-L-homoserine + Hydrogen sulfide <=> L-Homocysteine + Succinate (R01288, EC 2.5.1.48, 2.5.1.-). Catalysed by cystathionine gamma-synthase: metB; O-succinylhomoserine sulfhydrylase: metZ (HKBT2_0406).
L-Cysteine <=> Pyruvate. L-Cysteine + H2O <=> Hydrogen sulfide + Pyruvate + Ammonia (R00782, EC 4.4.1.13). Catalysed by cysteine-S-conjugate beta-lyase: HKBT2_0080, HKBT2_2416.
Mercaptopyruvate => Pyruvate. Mercaptopyruvate + Thioredoxin <=> Hydrogen sulfide + Pyruvate + Thioredoxin disulfide (R03105, EC 2.8.1.2). Catalysed by thiosulfate/3-mercaptopyruvate sulfurtransferase: sseA (HKBT2_3468), cysA3 (HKBT2_0857), sseB (HKBT2_2414), HKBT2_3279.
L-Cystine => Thiocysteine. L-Cystine + H2O <=> Pyruvate + Ammonia + Thiocysteine (R02408, EC 4.4.1.13). Catalysed by cysteine-S-conjugate beta-lyase: HKBT2_0080, HKBT2_2416.
L-Serine => Dehydroalanine. L-Serine <=> Dehydroalanine + H2O (R00590, EC 4.3.1.17). Catalysed by L-serine dehydratase: sdaA (HKBT2_0076).
O-Phospho-L-serine <=> 3-Phosphonooxypyruvate. O-Phospho-L-serine + 2-Oxoglutarate <=> 3-Phosphonooxypyruvate + L-Glutamate (R04173, EC 2.6.1.52). Catalysed by phosphoserine aminotransferase: serC (HKBT2_0928).
3-Phosphonooxypyruvate <=> 3-Phospho-D-glycerate. 3-Phospho-D-glycerate + NAD+ <=> 3-Phosphonooxypyruvate + NADH + H+ (R01513, EC 1.1.1.95). Catalysed by D-3-phosphoglycerate dehydrogenase / 2-oxoglutarate reductase: serA1 (HKBT2_3151), serA2 (HKBT2_0765).
O-Phospho-L-serine => L-Cysteine. O-Phospho-L-serine + Hydrogen sulfide <=> L-Cysteine + Orthophosphate (R07274, EC 2.5.1.47). Catalysed by cysteine synthase: HKBT2_3898, cysK1.
O-Phospho-L-serine => S-Sulfo-L-cysteine. O-Phospho-L-serine + Thiosulfate <=> S-Sulfo-L-cysteine + Orthophosphate (R12092, EC 2.8.5.1). Catalysed by S-sulfo-L-cysteine synthase (3-phospho-L-serine-dependent): cysK2 (HKBT2_0892).
(2R)-3-Sulfolactate <=> 3-Sulfopyruvate. (2R)-3-Sulfolactate + NAD+ <=> 3-Sulfopyruvate + NADH + H+ (R07136, EC 1.1.1.37). Catalysed by malate dehydrogenase: mdh (HKBT2_1324).

## Compounds on the reference map, across all species
S-Adenosyl-L-methionine; S-Adenosyl-L-homocysteine; Pyruvate; L-Alanine; L-Aspartate; Glutathione; Sulfate; L-Serine; L-Methionine; Sulfite; L-Cysteine; 2-Oxobutanoate; L-Homocysteine; 5'-Methylthioadenosine; 3-Phospho-D-glycerate; L-Homoserine; Hydrogen sulfide; Methanethiol; L-Aspartate 4-semialdehyde; L-Cystine; L-Cysteate; 3-Sulfino-L-alanine; D-Cysteine; Mercaptopyruvate; O-Acetyl-L-serine; O-Phospho-L-serine; O-Acetyl-L-homoserine; O-Phospho-L-homoserine; O-Succinyl-L-homoserine; S-Adenosylmethioninamine; 4-Methylthio-2-oxobutanoic acid; 1-Aminocyclopropane-1-carboxylate; L-Homocystine; Thiocysteine; Dehydroalanine; L-Cystathionine; (S)-2-Aminobutanoate; L-Methionine S-oxide; 4-Phospho-L-aspartate; 5-Methylthio-D-ribose; N-Formylmethionine; 3-Phosphonooxypyruvate; S-Inosyl-L-homocysteine; S-Ribosyl-L-homocysteine; S-Methyl-5-thio-D-ribose 1-phosphate; S-Methyl-5-thio-D-ribulose 1-phosphate; Nicotianamine; Aminoacyl-L-methionine; S-Glutathionyl-L-cysteine; 3-Sulfinylpyruvate; 3-Sulfopyruvate; 3-Mercaptolactate; S-Sulfo-L-cysteine; Ethylene; 3-(Methylthio)propanoate; Sulfur dioxide; 1-Deoxy-D-xylulose 5-phosphate; HSO3-; (S)-3-Sulfolactate; (2R)-3-Sulfolactate; 1,2-Dihydroxy-5-(methylthio)pent-1-en-3-one; 2,3-Diketo-5-methylthiopentyl-1-phosphate; 2-Hydroxy-3-keto-5-methylthiopentenyl-1-phosphate; N-Acyl-L-homoserine lactone; 5'-S-Methyl-5'-thioinosine; gamma-L-Glutamyl-L-2-aminobutyrate; Ophthalmate; S-Methyl-1-thio-D-xylulose 5-phosphate

## Modules complete in this genome
Cysteine biosynthesis, serine => cysteine (M00021)
Methionine biosynthesis, aspartate => homoserine => methionine (M00017)

## Related pathways
Glycolysis / Gluconeogenesis; Alanine, aspartate and glutamate metabolism; Glycine, serine and threonine metabolism; Valine, leucine and isoleucine biosynthesis; Taurine and hypotaurine metabolism; Glutathione metabolism; Pyruvate metabolism; Propanoate metabolism; Pantothenate and CoA biosynthesis; Terpenoid backbone biosynthesis; Sulfur metabolism
